One carbon pool by folate in Lactiplantibacillus paraplantarum DSM 10667
Subsystem of Lactobacillus paraplantarum DSM 10667 (Tjmoutinho/Lactobacillus), a genome-scale metabolic model of Lactiplantibacillus paraplantarum DSM 10667. It holds 11 reactions and 7 genes.
The model file names no subsystems; reactions are grouped by the subsystem or pathway that their identifiers have in BiGG, VMH, KEGG or MetaCyc, so a group may be only a fragment of its pathway.

1. 5-methyltetrahydrofolate:NADP+ oxidoreductase, EC 1.5.1.20
   NADP + 5-Methyltetrahydrofolate ⇌ NADPH + H+ + 5-10-Methylenetetrahydrofolate  (cytosol)
   Genes: 1423789_._3_._peg_._3132

2. 5,10-methylenetetrahydrofolate:NADP+ oxidoreductase, EC 1.5.1.5
   NADP + 5-10-Methylenetetrahydrofolate ⇌ NADPH + 5-10-Methenyltetrahydrofolate  (cytosol)
   Genes: 1423789_._3_._peg_._452 and 1423789_._3_._peg_._452

3. 5,10-Methenyltetrahydrofolate 5-hydrolase(decyclizing), EC 3.5.4.9
   H2O + 5-10-Methenyltetrahydrofolate ⇌ H+ + 10-Formyltetrahydrofolate  (cytosol)
   Genes: 1423789_._3_._peg_._298 or (1423789_._3_._peg_._452 and 1423789_._3_._peg_._452)

4. Formate:tetrahydrofolate ligase (ADP-forming), EC 6.3.4.3
   ATP + Formate + Tetrahydrofolate ⇌ ADP + Phosphate + 10-Formyltetrahydrofolate  (cytosol)
   Genes: 1423789_._3_._peg_._298

5. rxn03005, EC 2.1.2.2
   2 H+ + Tetrahydrofolate + N-Formyl-GAR ⇌ H2O + 5-10-Methenyltetrahydrofolate + GAR  (cytosol)
   Genes: 1423789_._3_._peg_._2222

6. S-Aminomethyldihydrolipoylprotein:(6S)-tetrahydrofolate aminomethyltransferase (ammonia-forming), EC 2.1.2.10
   H2O + 5-10-Methenyltetrahydrofolate ⇌ H+ + 5-Formyltetrahydrofolate  (cytosol)
   Genes: 1423789_._3_._peg_._2222

7. 5-Formyltetrahydrofolate:L-glutamate N-formiminotransferase, EC 2.1.2.5
   L-Glutamate + 5-Formyltetrahydrofolate ⇌ H+ + Tetrahydrofolate + N-Formyl-L-glutamate  (cytosol)
   Genes: 1423789_._3_._peg_._436

8. 5,6,7,8-Tetrahydrofolate:NADP+ oxidoreductase, EC 1.5.1.3
   NADP + Tetrahydrofolate ⇌ NADPH + H+ + Dihydrofolate  (cytosol)
   Genes: 1423789_._3_._peg_._215

9. Dihydrofolate:NADP+ oxidoreductase, EC 1.5.1.3
   NADP + Dihydrofolate ⇌ NADPH + H+ + Folate  (cytosol)
   Genes: 1423789_._3_._peg_._215

10. 5-Formyltetrahydrofolate cyclo-ligase (ADP-forming), EC 6.3.3.2
   ATP + 5-Formyltetrahydrofolate → ADP + Phosphate + 5-10-Methenyltetrahydrofolate  (cytosol)
   Genes: 1423789_._3_._peg_._478

11. 5-methyltetrahydrofolate:NAD+ oxidoreductase, EC 1.5.1.20
   NAD + 5-Methyltetrahydrofolate ⇌ NADH + H+ + 5-10-Methylenetetrahydrofolate  (cytosol)
   Genes: 1423789_._3_._peg_._3132